165 (SBRG/bigg_models): Cofactor and Prosthetic Group Biosynthesis (part 2 of 2)
Organism: an organism or community that the file does not name
223 reactions and 177 genes.

107. Sirohydrochlorin cobaltochelatase (DSCLCOCH), EC 4.99.1.3
   dihydrosirohydrochlorin + Co2+ => 2 H+ + Cobalt-precorrin-2  (cytosol)
   Genes: SSON_3499

108. Uroporphyrinogen decarboxylase (uroporphyrinogen III) (UPPDC1), EC 4.1.1.37
   4 H+ + Uroporphyrinogen III => Coproporphyrinogen III + 4 CO2  (cytosol)
   Genes: SSON_4170

109. Coproporphyrinogen oxidase (O2 required) (CPPPGO), EC 1.3.3.3
   2 H+ + O2 + Coproporphyrinogen III => 2 H2O + Protoporphyrinogen IX + 2 CO2  (cytosol)
   Genes: SSON_2525

110. Protoporphyrinogen oxidase (aerobic) (PPPGO), EC 1.3.3.4
   1.5 O2 + Protoporphyrinogen IX => Protoporphyrin + 3 H2O  (cytosol)
   Genes: SSON_4023

111. Protoporphyrinogen oxidase (anaerobic) (PPPGO3), EC 1.3.3.4
   Protoporphyrinogen IX + 3 Fumarate => Protoporphyrin + 3 Succinate  (cytosol)
   Genes: SSON_4023

112. Oxygen Independent coproporphyrinogen-III oxidase (CPPPGO2), EC 1.3.98.3, 1.3.99.22
   2 S-Adenosyl-L-methionine + Coproporphyrinogen III => 2 5'-Deoxyadenosine + 2 L-Methionine + Protoporphyrinogen IX + 2 CO2  (cytosol)
   Genes: SSON_4039

113. O-Phospho-4-hydroxy-L-threonine:2-oxoglutarate aminotransferase (OHPBAT), EC 2.6.1.52
   2-Oxo-3-hydroxy-4-phosphobutanoate + L-Glutamate <=> O-Phospho-4-hydroxy-L-threonine + 2-Oxoglutarate  (cytosol)
   Genes: SSON_0908

114. 2-succinyl-5-enolpyruvyl-6-hydroxy-3-cyclohexene-1-carboxylate synthase (SEPHCHCS), EC 2.2.1.9
   Isochorismate + H+ + 2-Oxoglutarate => 2-succinyl-5-enolpyruvyl-6-hydroxy-3-cyclohexene-1-carboxylate + CO2  (cytosol)
   Genes: SSON_2325

115. 2-succinyl-6-hydroxy-2,4-cyclohexadiene 1-carboxylate synthase (SHCHCS3), EC 4.2.99.20
   2-succinyl-5-enolpyruvyl-6-hydroxy-3-cyclohexene-1-carboxylate => 2-Succinyl-6-hydroxy-2,4-cyclohexadiene-1-carboxylate + Pyruvate  (cytosol)
   Genes: SSON_2324

116. O-succinylbenzoate-CoA synthase (SUCBZS), EC 4.2.1.113
   2-Succinyl-6-hydroxy-2,4-cyclohexadiene-1-carboxylate => H2O + o-Succinylbenzoate  (cytosol)
   Genes: SSON_2322

117. O-succinylbenzoate-CoA ligase (SUCBZL), EC 6.2.1.26
   CoA + o-Succinylbenzoate + ATP => AMP + Diphosphate + O-Succinylbenzoyl-CoA  (cytosol)
   Genes: SSON_2321

118. 1,4-dihydroxy-2-napthoyl-CoA synthase (DHNCOAS)
   H+ + O-Succinylbenzoyl-CoA => H2O + 1,4-dihydroxy-2-napthoyl-CoA  (cytosol)
   Genes: SSON_2323

119. 1,4-dihydroxy-2-napthoyl-CoA thioesterase (DHNCOAT)
   H2O + 1,4-dihydroxy-2-napthoyl-CoA => CoA + 1,4-Dihydroxy-2-naphthoate + H+  (cytosol)
   Genes: SSON_0688

120. Naphthoate synthase (NPHS), EC 4.1.3.36
   O-Succinylbenzoyl-CoA => 1,4-Dihydroxy-2-naphthoate + CoA  (cytosol)
   Genes: SSON_2323

121. 4-Hydroxy-L-threonine synthase (4HTHRS), EC 4.2.3, 4.2.3.1
   H2O + O-Phospho-4-hydroxy-L-threonine => 4-Hydroxy-L-threonine + Phosphate  (cytosol)
   Genes: SSON_0004

122. 4-Hydroxy-L-threonine kinase (4HTHRK), EC 2.7.1
   ATP + 4-Hydroxy-L-threonine => O-Phospho-4-hydroxy-L-threonine + ADP + H+  (cytosol)
   Genes: SSON_0003

123. 4-amino-2-methyl-5-phosphomethylpyrimidine synthetase (AMPMS2)
   H2O + 5-amino-1-(5-phospho-D-ribosyl)imidazole + NAD+ => 4-Amino-2-methyl-5-phosphomethylpyrimidine + 2 Formate + NADH + 3 H+  (cytosol)
   Genes: SSON_4167

124. Phosphomethylpyrimidine kinase (PMPK), EC 2.7.4.7
   4-Amino-2-methyl-5-phosphomethylpyrimidine + ATP => 2-Methyl-4-amino-5-hydroxymethylpyrimidine diphosphate + ADP  (cytosol)
   Genes: SSON_2151

125. 2-Methyl-4-amino-5-hydroxymethylpyrimidine diphosphatase (2MAHMP)
   H2O + 2-Methyl-4-amino-5-hydroxymethylpyrimidine diphosphate => H+ + 4-Amino-2-methyl-5-phosphomethylpyrimidine + Phosphate  (cytosol)
   Genes: SSON_0434 or SSON_1152

126. Aspartate 1-decarboxylase (ASP1DC), EC 4.1.1.11, 4.1.1.15
   L-Aspartate + H+ => CO2 + beta-Alanine  (cytosol)
   Genes: SSON_0139

127. Pantothenate synthase (PANTS), EC 6.3.2.1
   (R)-Pantoate + ATP + beta-Alanine => AMP + Diphosphate + (R)-Pantothenate + H+  (cytosol)
   Genes: SSON_0141

128. Pantothenate kinase (PNTK), EC 2.7.1.33
   ATP + (R)-Pantothenate => ADP + D-4'-Phosphopantothenate + H+  (cytosol)
   Genes: SSON_4147

129. Phosphopantothenate-cysteine ligase (PPNCL2), EC 6.3.2.5
   CTP + D-4'-Phosphopantothenate + L-Cysteine => Diphosphate + CMP + N-((R)-4-Phosphopantothenoyl)-L-cysteine + H+  (cytosol)
   Genes: SSON_3767

130. Phosphopantothenoylcysteine decarboxylase (PPCDC), EC 4.1.1.36
   H+ + N-((R)-4-Phosphopantothenoyl)-L-cysteine => CO2 + Pantetheine 4'-phosphate  (cytosol)
   Genes: SSON_3767

131. Pantetheine-phosphate adenylyltransferase (PTPATi), EC 2.7.7.3
   Pantetheine 4'-phosphate + ATP + H+ => Dephospho-CoA + Diphosphate  (cytosol)
   Genes: SSON_3773

132. Dephospho-CoA kinase (DPCOAK), EC 2.7.1.24
   Dephospho-CoA + ATP => CoA + ADP + H+  (cytosol)
   Genes: SSON_0111

133. Triphosphoribosyl-dephospho-CoA synthase (TPRDCOAS), EC 2.4.2.52
   ATP + Dephospho-CoA => 2'-(5''-triphosphoribosyl)-3'-dephospho-CoA + Adenine  (cytosol)
   Genes: SSON_0565

134. Cobinamide adenyltransferase (CBIAT), EC 2.5.1.17
   ATP + Cobinamide + H+ <=> Inorganic triphosphate + Adenosyl cobinamide  (cytosol)
   Genes: SSON_1873

135. Adenosyl cobinamide kinase (ADOCBIK), EC 2.7.1.156
   ATP + Adenosyl cobinamide => Adenosyl cobinamide phosphate + ADP + H+  (cytosol)
   Genes: SSON_2054

136. Adenosyl cobinamide phosphate guanyltransferase (ACBIPGT), EC 2.7.7.62
   Adenosyl cobinamide phosphate + H+ + GTP => Adenosine-GDP-cobinamide + Diphosphate  (cytosol)
   Genes: SSON_2054

137. Adenosylcobalamin 5'-phosphate synthase (ADOCBLS), EC 2.7.8.26
   Adenosine-GDP-cobinamide + N1-(alpha-D-ribosyl)-5,6-dimethylbenzimidazole => Adenosylcobalamin + GMP + H+  (cytosol)
   Genes: SSON_2053

138. Cob(I)alamin adenosyltransferase (CBLAT), EC 2.5.1.17
   ATP + Cob(I)alamin + H+ <=> Adenosylcobalamin + Inorganic triphosphate  (cytosol)
   Genes: SSON_1873

139. Adenosylcobalamin phosphate synthase (ADOCBLPS)
   Adenosine-GDP-cobinamide + N1-(5-Phospho-alpha-D-ribosyl)-5,6-dimethylbenzimidazole => Adenosylcobalamin-phosphate + GMP + H+  (cytosol)
   Genes: SSON_2053

140. Adenosylcobalamin phosphate phosphatase (ADOCBLPP)
   H2O [periplasm] + Adenosylcobalamin-phosphate [cytosol] => Phosphate [periplasm] + Adenosylcobalamin [cytosol]
   Genes: SSON_0592

141. Chorismate pyruvate lyase (CHRPL), EC 4.1.3.40
   chorismate => Pyruvate + 4-Hydroxybenzoate  (cytosol)
   Genes: SSON_4219

142. Cyclic pyranopterin monophosphate synthase (CPMPS), EC 4.1.99.18
   GTP + H2O => cyclic pyranopterin monophosphate + Diphosphate  (cytosol)
   Genes: SSON_0760 and SSON_0762

143. 3,4-Dihydroxy-2-butanone-4-phosphate synthase (DB4PS), EC 4.1.99.12
   D-Ribulose 5-phosphate => H+ + Formate + 3,4-dihydroxy-2-butanone 4-phosphate  (cytosol)
   Genes: SSON_3178

144. Riboflavin synthase (RBFSa), EC 2.5.1.78, 2.5.1.9
   3,4-dihydroxy-2-butanone 4-phosphate + 4-(1-D-Ribitylamino)-5-aminouracil => 6,7-Dimethyl-8-(1-D-ribityl)lumazine + 2 H2O + Phosphate  (cytosol)
   Genes: SSON_1494

145. Riboflavin synthase (RBFSb), EC 2.5.1.9
   2 6,7-Dimethyl-8-(1-D-ribityl)lumazine => Riboflavin + 4-(1-D-Ribitylamino)-5-aminouracil  (cytosol)
   Genes: SSON_0392

146. Flavin reductase (FLVR), EC 1.5.1.30, 1.5.1.41
   NADPH + Riboflavin + H+ => Reduced riboflavin + NADP+  (cytosol)
   Genes: SSON_4017 or (SSON_2916 and SSON_2917)

147. Flavin reductase (NAD) (FLVRx), EC 1.5.1.36, 1.5.1.41
   Riboflavin + NADH + H+ => Reduced riboflavin + NAD+  (cytosol)
   Genes: SSON_4017

148. Riboflavin kinase (RBFK), EC 2.7.1.26
   ATP + Riboflavin => ADP + FMN + H+  (cytosol)
   Genes: SSON_0030

149. FMN adenylyltransferase (FMNAT), EC 2.7.7.2
   ATP + H+ + FMN => Diphosphate + FAD  (cytosol)
   Genes: SSON_0030

150. FMN reductase (FMNRx), EC 1.5.1.-, 1.5.1.36, 1.5.1.39
   NADH + FMN + H+ => Reduced FMN + NAD+  (cytosol)
   Genes: SSON_0940 or SSON_4017

151. FMN reductase (FMNRx2), EC 1.5.1.-, 1.5.1.38, 1.5.1.39
   NADPH + FMN + H+ => NADP+ + Reduced FMN  (cytosol)
   Genes: SSON_4017 or SSON_0940 or (SSON_2916 and SSON_2917)

152. 2,3-dihydroxybenzoylserine hydrolase (DHBSH)
   2,3-dihydroxybenzoylserine + H2O => 2,3-Dihydroxybenzoate + L-Serine  (cytosol)

153. 2,3-dihydro-2,3-dihydroxybenzoate dehydrogenase (DHBD), EC 1.3.1.28
   2,3-Dihydro-2,3-dihydroxybenzoate + NAD+ <=> 2,3-Dihydroxybenzoate + NADH + H+  (cytosol)
   Genes: SSON_0547

154. 2,3-dihydroxybenzoate adenylate synthase (DHBS), EC 2.7.7.58
   ATP + H+ + 2,3-Dihydroxybenzoate => Diphosphate + (2,3-Dihydroxybenzoyl)adenylate  (cytosol)
   Genes: SSON_0545

155. Enterochelin synthase (ENTCS)
   3 (2,3-Dihydroxybenzoyl)adenylate + 3 L-seryl-AMP => 6 AMP + Enterochelin + 9 H+  (cytosol)
   Genes: SSON_0533

156. (L-seryl)adenylate synthase (SERASr)
   L-Serine + ATP + H+ <=> L-seryl-AMP + Diphosphate  (cytosol)
   Genes: SSON_0537

157. 1-Deoxy-D-xylulose kinase (DXYLK), EC 2.7.1
   1-deoxy-D-xylulose + ATP => ADP + 1-deoxy-D-xylulose 5-phosphate + H+  (cytosol)
   Genes: SSON_3821

158. Erythrose 4-phosphate dehydrogenase (E4PD), EC 1.2.1.72
   D-Erythrose 4-phosphate + NAD+ + H2O <=> 4-Phospho-D-erythronate + 2 H+ + NADH  (cytosol)
   Genes: SSON_3079 or SSON_1384

159. Erythronate 4-phosphate (4per) dehydrogenase (PERD), EC 1.1.1.290
   4-Phospho-D-erythronate + NAD+ <=> 2-Oxo-3-hydroxy-4-phosphobutanoate + NADH + H+  (cytosol)
   Genes: SSON_2378

160. FAD reductase (FADRx), EC 1.5.1.36, 1.5.1.37, 1.5.1.45
   H+ + FAD + NADH => FADH2 + NAD+  (cytosol)
   Genes: SSON_4017

161. FAD reductase (FADRx2), EC 1.5.1.30, 1.5.1.45
   NADPH + H+ + FAD => NADP+ + FADH2  (cytosol)
   Genes: SSON_2916 and SSON_2917

162. GDP diphosphokinase (GDPDPK), EC 2.7.6.5
   GDP + ATP => Guanosine 3',5'-bis(diphosphate) + AMP + H+  (cytosol)
   Genes: SSON_2941 or SSON_3755

163. Guanosine-3',5'-bis(diphosphate) 3'-diphosphatase (PPGPPDP), EC 3.1.7.2
   Guanosine 3',5'-bis(diphosphate) + H2O => GDP + Diphosphate  (cytosol)
   Genes: SSON_3755

164. Glutathione hydralase (periplasmic) (GTHRDHpp), EC 3.4.19, 3.4.19.13
   H2O + Reduced glutathione => Cys-Gly + L-Glutamate  (periplasm)
   Genes: SSON_3685

165. GTP cyclohydrolase I (GTPCI), EC 3.5.4.16
   GTP + H2O => H+ + 2-Amino-4-hydroxy-6-(erythro-1,2,3-trihydroxypropyl)dihydropteridine triphosphate + Formate  (cytosol)
   Genes: SSON_2209

166. 6-carboxy-5,6,7,8-tetrahydropterin synthase (CPH4S), EC 4.1.2.50
   2-Amino-4-hydroxy-6-(erythro-1,2,3-trihydroxypropyl)dihydropteridine triphosphate + H2O => Acetaldehyde + Inorganic triphosphate + 6-carboxy-5,6,7,8-tetrahydropterin + H+  (cytosol)
   Genes: SSON_2918

167. 7-deaza-7-carboxyguanine synthase (CDGS), EC 4.3.99.3
   H+ + 6-carboxy-5,6,7,8-tetrahydropterin => Ammonium + 7-deaza-7-carboxyguanine  (cytosol)

168. 7-cyano-7-carbaguanine synthase (CCGS), EC 6.3.4.20
   Ammonium + ATP + 7-deaza-7-carboxyguanine => H+ + H2O + ADP + 7-cyano-7-carbaguanine + Phosphate  (cytosol)
   Genes: SSON_0432

169. 7-cyano-7-deazaguanine reductase (CDGR), EC 1.7.1.13
   2 NADPH + 7-cyano-7-carbaguanine + 3 H+ => 7-aminomethyl-7-deazaguanine + 2 NADP+  (cytosol)
   Genes: SSON_2951

170. Dihydroneopterin triphosphate 2'-epimerase (DHPTPE), EC 5.1.99.
   2-Amino-4-hydroxy-6-(erythro-1,2,3-trihydroxypropyl)dihydropteridine triphosphate <=> dihydromonapterin-triphosphate  (cytosol)
   Genes: SSON_2360

171. Dihydroneopterin triphosphate pyrophosphatase (DNTPPA), EC 3.6.1.67
   2-Amino-4-hydroxy-6-(erythro-1,2,3-trihydroxypropyl)dihydropteridine triphosphate + H2O => Dihydroneopterin monophosphate + Diphosphate + H+  (cytosol)
   Genes: SSON_0107 or SSON_1276

172. Dihydroneopterin monophosphate dephosphorylase (DNMPPA), EC 3.6.1, 3.6.1.-
   H2O + Dihydroneopterin monophosphate => Dihydroneopterin + Phosphate  (cytosol)

173. Dihydroneopterin aldolase reversible (DHNPA2r), EC 4.1.2.25
   Dihydroneopterin <=> Glycolaldehyde + 6-hydroxymethyl dihydropterin  (cytosol)
   Genes: SSON_3195

174. 6-hydroxymethyl-dihydropterin pyrophosphokinase (HPPK2), EC 2.7.6.3
   ATP + 6-hydroxymethyl dihydropterin => AMP + H+ + 6-hydroxymethyl-dihydropterin pyrophosphate  (cytosol)
   Genes: SSON_0154

175. Dihydroneopterin epimerase (DHNPTE)
   Dihydroneopterin <=> Dihydromonapterin  (cytosol)
   Genes: SSON_3195

176. Dihydromonapterin reductase (DHMPTR)
   NADPH + Dihydromonapterin + H+ => Tetrahydromonapterin + NADP+  (cytosol)
   Genes: SSON_1554

177. GTP cyclohydrolase II (25drapp) (GTPCII2), EC 3.5.4.25
   3 H2O + GTP => Formate + Diphosphate + 2 H+ + 2,5-Diamino-6-(ribosylamino)-4-(3H)-pyrimidinone 5'-phosphate  (cytosol)
   Genes: SSON_1863

178. Diaminohydroxyphosphoribosylaminopryrimidine deaminase (25drapp) (DHPPDA2), EC 3.5.4.26
   H+ + H2O + 2,5-Diamino-6-(ribosylamino)-4-(3H)-pyrimidinone 5'-phosphate => 5-Amino-6-(5'-phosphoribosylamino)uracil + Ammonium  (cytosol)
   Genes: SSON_0391

179. 5-amino-6-(5-phosphoribosylamino)uracil reductase (APRAUR), EC 1.1.1.193
   5-Amino-6-(5'-phosphoribosylamino)uracil + H+ + NADPH => 5-Amino-6-(5'-phosphoribitylamino)uracil + NADP+  (cytosol)
   Genes: SSON_0391

180. Pyrimidine phosphatase (PMDPHT), EC 3.1.3.-, 3.1.3.104
   5-Amino-6-(5'-phosphoribitylamino)uracil + H2O => 4-(1-D-Ribitylamino)-5-aminouracil + Phosphate  (cytosol)

181. GTP diphosphokinase (GTPDPK), EC 2.7.6.5
   ATP + GTP => AMP + H+ + Guanosine 3'-diphosphate 5'-triphosphate  (cytosol)
   Genes: SSON_2941

182. Guanosine 3'-diphosphate 5'-triphosphate 3'-diphosphatase (GDPTPDP), EC 3.1.7.2
   H2O + Guanosine 3'-diphosphate 5'-triphosphate => Diphosphate + GTP  (cytosol)
   Genes: SSON_3755

183. Guanosine-5'-triphosphate,3'-diphosphate diphosphatase (GTPDPDP), EC 3.6.1.11, 3.6.1.40
   H2O + Guanosine 3'-diphosphate 5'-triphosphate => H+ + Guanosine 3',5'-bis(diphosphate) + Phosphate  (cytosol)
   Genes: SSON_3950

184. Hydroxyethylthiazole kinase (HETZK), EC 2.7.1.50
   4-Methyl-5-(2-hydroxyethyl)-thiazole + ATP => ADP + H+ + 4-Methyl-5-(2-phosphoethyl)-thiazole  (cytosol)
   Genes: SSON_2152

185. Hydroxymethylpyrimidine kinase (ATP) (HMPK1), EC 2.7.1.49
   ATP + 4-Amino-5-hydroxymethyl-2-methylpyrimidine => 4-Amino-2-methyl-5-phosphomethylpyrimidine + ADP + H+  (cytosol)
   Genes: SSON_2151 or SSON_2508

186. Isochorismate synthase (ICHORS), EC 5.4.4.2
   chorismate <=> Isochorismate  (cytosol)
   Genes: SSON_2326

187. Isochorismatase (ICHORT), EC 3.3.2.1
   Isochorismate + H2O => Pyruvate + 2,3-Dihydro-2,3-dihydroxybenzoate  (cytosol)
   Genes: SSON_0546

188. ICHORSi
   chorismate => Isochorismate  (cytosol)
   Genes: SSON_0544

189. Lipoate-ATP adenylate transferase (LIPATPT), EC 2.7.7.63, 6.3.1.20
   Lipoate + ATP => lipoyl-AMP + Diphosphate  (cytosol)
   Genes: SSON_4536

190. Lipoyl-adenylate protein ligase (LIPAMPL)
   lipoyl-AMP => lipoate (protein bound) + AMP  (cytosol)
   Genes: SSON_4536

191. Lipoyl(octanoyl) transferase (LIPOCT)
   Octanoyl-ACP (n-C8:0ACP) + H+ => acyl carrier protein + octanoate (protein bound)  (cytosol)
   Genes: SSON_0584

192. Malonyl-CoA methyltransferase (MALCOAMT)
   Malonyl-CoA + S-Adenosyl-L-methionine => S-Adenosyl-L-homocysteine + malonyl-CoA methyl ester  (cytosol)
   Genes: SSON_0756

193. 3-Oxo-glutaryl-[ACP] methyl ester synthase (OGMEACPS)
   malonyl-CoA methyl ester + H+ + Malonyl-[acyl-carrier protein] => CoA + CO2 + 3-Oxo-glutaryl-[acyl-carrier protein] methyl ester  (cytosol)
   Genes: SSON_1111

194. 3-Oxo-glutaryl-[ACP] methyl ester reductase (OGMEACPR)
   NADPH + H+ + 3-Oxo-glutaryl-[acyl-carrier protein] methyl ester => 3-Hydroxyglutaryl-[acyl-carrier protein] methyl ester + NADP+  (cytosol)
   Genes: SSON_1113

195. 3-Oxo-glutaryl-[ACP] methyl ester dehydratase (OGMEACPD), EC 4.2.1.59
   3-Hydroxyglutaryl-[acyl-carrier protein] methyl ester => Enoylglutaryl-[acyl-carrier protein] methyl ester + H2O  (cytosol)
   Genes: SSON_0192

196. Enoylglutaryl-[ACP] methyl ester reductase (EGMEACPR), EC 1.3.1.10
   NADPH + Enoylglutaryl-[acyl-carrier protein] methyl ester + H+ => Glutaryl-[acyl-carrier protein] methyl ester + NADP+  (cytosol)
   Genes: SSON_1852

197. 3-Oxo-pimeloyl-[ACP] methyl ester synthase (OPMEACPS)
   Glutaryl-[acyl-carrier protein] methyl ester + Malonyl-[acyl-carrier protein] + H+ => acyl carrier protein + 3-Oxo-pimeloyl-[acyl-carrier protein] methyl ester + CO2  (cytosol)
   Genes: SSON_2381

198. 3-Oxo-pimeloyl-[ACP] methyl ester reductase (OPMEACPR)
   3-Oxo-pimeloyl-[acyl-carrier protein] methyl ester + H+ + NADPH => NADP+ + 3-Hydroxypimeloyl-[acyl-carrier protein] methyl ester  (cytosol)
   Genes: SSON_1113

199. 3-Oxo-pimeloyl-[ACP] methyl ester dehydratase (OPMEACPD), EC 4.2.1.59
   3-Hydroxypimeloyl-[acyl-carrier protein] methyl ester => Enoylpimeloyl-[acyl-carrier protein] methyl ester + H2O  (cytosol)
   Genes: SSON_0192

200. Enoylpimeloyl-[ACP] methyl ester reductase (EPMEACPR), EC 1.3.1.10
   NADPH + Enoylpimeloyl-[acyl-carrier protein] methyl ester + H+ => Pimeloyl-[acyl-carrier protein] methyl ester + NADP+  (cytosol)
   Genes: SSON_1852

201. Pimeloyl-[ACP] methyl ester esterase (PMEACPE), EC 3.1.1.85
   Pimeloyl-[acyl-carrier protein] methyl ester + H2O => Pimeloyl-[acyl-carrier protein] + Methanol  (cytosol)
   Genes: SSON_3545

202. 3-methyl-2-oxobutanoate hydroxymethyltransferase (MOHMT), EC 2.1.2.11
   3-Methyl-2-oxobutanoate + 5,10-Methylenetetrahydrofolate + H2O => 2-Dehydropantoate + 5,6,7,8-Tetrahydrofolate  (cytosol)
   Genes: SSON_0142

203. 2-dehydropantoate 2-reductase (DPR), EC 1.1.1.169
   NADPH + 2-Dehydropantoate + H+ => (R)-Pantoate + NADP+  (cytosol)
   Genes: SSON_0402 or SSON_3945

204. NAD diphosphatase (NADDP), EC 3.6.1.22, 3.6.1.9
   NAD+ + H2O => NMN + AMP + 2 H+  (cytosol)
   Genes: SSON_4169 or SSON_2500

205. Nicotinamide-nucleotide adenylyltransferase (NMNAT), EC 2.7.7.1, 2.7.7.18
   NMN + ATP + H+ => Diphosphate + NAD+  (cytosol)
   Genes: SSON_4540 or SSON_0593

206. Nicotinamide-nucleotide amidase (NMNDA), EC 3.5.1.42
   NMN + H2O => Nicotinate D-ribonucleotide + Ammonium  (cytosol)

207. Nicotinate-nucleotide dimethylbenzimidazole phosphoribosyltransferase (NNDMBRT), EC 2.4.2.21
   Nicotinate D-ribonucleotide + 5,6-Dimethylbenzimidazole => N1-(5-Phospho-alpha-D-ribosyl)-5,6-dimethylbenzimidazole + Nicotinate + H+  (cytosol)
   Genes: SSON_2052

208. Alpha-ribazole 5-phosphate phosphatase (RZ5PP), EC 3.1.3.73
   N1-(5-Phospho-alpha-D-ribosyl)-5,6-dimethylbenzimidazole + H2O => N1-(alpha-D-ribosyl)-5,6-dimethylbenzimidazole + Phosphate  (cytosol)
   Genes: SSON_0592

209. Nicotinic acid mononucleotide pyrophosphorylase (NAMNPP), EC 6.3.4.21
   H2O + ATP + 5-Phospho-alpha-D-ribose 1-diphosphate + Nicotinate => Diphosphate + Nicotinate D-ribonucleotide + ADP + Phosphate  (cytosol)
   Genes: SSON_0934

210. NMN nucleosidase (NMNN), EC 3.2.2.14
   NMN + H2O => H+ + Nicotinamide + alpha-D-Ribose 5-phosphate  (cytosol)

211. Nicotinamidase (NNAM), EC 3.5.1.19
   H2O + Nicotinamide => Ammonium + Nicotinate  (cytosol)
   Genes: SSON_1387

212. NAD kinase (NADK), EC 2.7.1.23
   ATP + NAD+ => NADP+ + ADP + H+  (cytosol)
   Genes: SSON_2771

213. NAD nucleosidase (NADN), EC 3.2.2.5, 3.2.2.6, 3.5.1.-
   H2O + NAD+ => Nicotinamide + ADPribose + H+  (cytosol)

214. NADP phosphatase (NADPPPS), EC 3.1.3.-, 3.1.3.1, 3.1.3.2
   NADP+ + H2O => NAD+ + Phosphate  (cytosol)

215. NAD synthase (nh3) (NADS1), EC 6.3.1.5, 6.3.5.1
   Ammonium + Deamino-NAD+ + ATP => Diphosphate + AMP + H+ + NAD+  (cytosol)
   Genes: SSON_1418

216. Nicotinate-nucleotide diphosphorylase (carboxylating) (NNDPR), EC 2.4.2.19
   Quinolinate + 2 H+ + 5-Phospho-alpha-D-ribose 1-diphosphate => Nicotinate D-ribonucleotide + Diphosphate + CO2  (cytosol)
   Genes: SSON_0117

217. Octanoate non-lipoylated apo domain ligase (OCTNLL)
   H+ + octanoate (n-C8:0) + ATP => octanoate (protein bound) + AMP + Diphosphate  (cytosol)
   Genes: SSON_4536

218. Thiamine kinase (TMK), EC 2.7.1.89
   ATP + Thiamin => ADP + Thiamin monophosphate + H+  (cytosol)
   Genes: SSON_1126

219. Tyrosine lyase (TYRL), EC 4.1.99.19
   S-Adenosyl-L-methionine + L-Tyrosine + NADPH => L-Methionine + NADP+ + 5'-Deoxyadenosine + H+ + dehydroglycine + p-Cresol  (cytosol)
   Genes: SSON_4163

220. Biotin sulfoxide reductase (BSORx)
   d-biotin d-sulfoxide + H+ + NADH => Biotin + H2O + NAD+  (cytosol)
   Genes: SSON_3839

221. Nmn hydrolysis (NMNR), EC 3.1.3.-, 3.1.3.5
   NMN + H2O => N-Ribosylnicotinamide + Phosphate  (extracellular)
   Genes: SSON_2918

222. Ribosylnicotinamide kinase (RNMK), EC 2.7.1.22
   ATP + N-Ribosylnicotinamide => NMN + ADP + H+  (cytosol)
   Genes: SSON_4540

223. Biotin sulfoxide reductase (BSORy), EC 1.-.-.-
   d-biotin d-sulfoxide + NADPH + H+ => Biotin + H2O + NADP+  (cytosol)
   Genes: SSON_3839